Purine catabolism in Mus musculus
Subsystem of Mus musculus (SchroederLabWSU/ecMMU1868-TPS), a genome-scale metabolic model of Mus musculus. It holds 83 reactions and 29 genes.

1. Nucleoside diphosphatase  ADP (NDP1_EXP_1), EC 3.1.3.2, 3.6.1.15, 3.6.1.5, 3.6.1.53, 3.6.1.9
   ADP + H2O + 0.00221415 prot_D6RFA9 => AMP + H+ + Orthophosphate  (cytoplasm)
   Genes: Entpd1
   KEGG R00122; MetaNetX MNXR96129

2. Nucleoside diphosphatase  ADP (NDP1_EXP_2), EC 3.1.3.2, 3.6.1.15, 3.6.1.5, 3.6.1.53, 3.6.1.9
   ADP + H2O + 0.0190517 prot_Q8BFW6 => AMP + H+ + Orthophosphate  (cytoplasm)
   Genes: Entpd3
   KEGG R00122; MetaNetX MNXR96129

3. Nucleoside diphosphatase  ADP (NDP1_EXP_3), EC 3.1.3.2, 3.6.1.15, 3.6.1.5, 3.6.1.53, 3.6.1.9
   ADP + H2O + 3.07419 prot_A0A0A6YY80 => AMP + H+ + Orthophosphate  (cytoplasm)
   Genes: Entpd8
   KEGG R00122; MetaNetX MNXR96129

4. 5'-nucleotidase (IMP) (NTD11_EXP_1), EC 3.1.3.5, 3.1.3.99
   H2O + Inosine-5'-Monophosphate + 0.406093 prot_A0A494BAN2 => Inosine + Orthophosphate  (cytoplasm)
   Genes: Nt5c2
   Rhea 27718, 27719; KEGG R01126; MetaNetX MNXR102030

5. Purine-nucleoside phosphorylase (Inosine) (PUNP5_EXP_1), EC 2.4.2.1, 2.4.2.15
   Inosine + Orthophosphate + 0.199013 prot_Q9D8C9 => Hypoxanthine + Alpha-D-Ribose 1-Phosphate  (cytoplasm)
   Genes: Pnp2
   Rhea 27646, 27647; KEGG R01863; MetaNetX MNXR103347

6. Purine-nucleoside phosphorylase (Inosine) (reversible) (PUNP5_REV_EXP_1), EC 2.4.2.1, 2.4.2.15
   Hypoxanthine + 0.0741207 prot_Q9D8C9 + Alpha-D-Ribose 1-Phosphate => Inosine + Orthophosphate  (cytoplasm)
   Genes: Pnp2
   Rhea 27646, 27647; KEGG R01863; MetaNetX MNXR103347

7. Purine-nucleoside phosphorylase (Inosine) (PUNP5_EXP_2), EC 2.4.2.1, 2.4.2.15
   Inosine + Orthophosphate + 0.189553 prot_P23492 => Hypoxanthine + Alpha-D-Ribose 1-Phosphate  (cytoplasm)
   Genes: Pnp
   Rhea 27646, 27647; KEGG R01863; MetaNetX MNXR103347

8. Purine-nucleoside phosphorylase (Inosine) (reversible) (PUNP5_REV_EXP_2), EC 2.4.2.1, 2.4.2.15
   Hypoxanthine + 0.0705971 prot_P23492 + Alpha-D-Ribose 1-Phosphate => Inosine + Orthophosphate  (cytoplasm)
   Genes: Pnp
   Rhea 27646, 27647; KEGG R01863; MetaNetX MNXR103347

9. Facilitated diffusion (reversible) (r0809_REV)
   Adenosine [extracellular] + Inosine [cytoplasm] => Adenosine [cytoplasm] + Inosine [extracellular]
   MetaNetX MNXR105392

10. Adenosine deaminase (ADA), EC 3.5.4.4
   Adenosine + H2O + H+ + 0.061716 prot_P03958 => Inosine + Ammonium  (cytoplasm)
   Genes: Ada
   Rhea 24408, 24409; KEGG R01560; MetaNetX MNXR95432

11. Facilitated diffusion (r0809)
   Adenosine [cytoplasm] + Inosine [extracellular] => Adenosine [extracellular] + Inosine [cytoplasm]
   MetaNetX MNXR105392

12. Adenosine deaminase, extracellular (ADAe), EC 3.5.4.4
   Adenosine [extracellular] + H2O [extracellular] + H+ [extracellular] + 0.061716 prot_P03958 [cytoplasm] => Inosine [extracellular] + Ammonium [extracellular]
   Genes: Ada
   Rhea 24408, 24409; KEGG R01560; MetaNetX MNXR95432

13. Purine-nucleoside phosphorylase (Deoxyinosine) (reversible) (PUNP6_REV_EXP_1), EC 2.4.2.1, 2.4.2.4
   2-Deoxy-D-Ribose 1-Phosphate + Hypoxanthine + 0.0741207 prot_Q9D8C9 => Deoxyinosine + Orthophosphate  (cytoplasm)
   Genes: Pnp2
   Rhea 27750, 27751; KEGG R02748; MetaNetX MNXR103348

14. Purine-nucleoside phosphorylase (Deoxyinosine) (PUNP6_EXP_1), EC 2.4.2.1, 2.4.2.4
   Deoxyinosine + Orthophosphate + 10.5768 prot_Q9D8C9 => 2-Deoxy-D-Ribose 1-Phosphate + Hypoxanthine  (cytoplasm)
   Genes: Pnp2
   Rhea 27750, 27751; KEGG R02748; MetaNetX MNXR103348

15. Purine-nucleoside phosphorylase (Deoxyadenosine) (reversible) (PUNP2_REV_EXP_1), EC 2.4.2.1
   2-Deoxy-D-Ribose 1-Phosphate + Adenine + 0.199013 prot_Q9D8C9 => 2-Deoxyadenosine + Orthophosphate  (cytoplasm)
   Genes: Pnp2
   Rhea 27742, 27743; KEGG R02557; MetaNetX MNXR103344

16. Purine-nucleoside phosphorylase (Deoxyadenosine) (PUNP2_EXP_1), EC 2.4.2.1
   2-Deoxyadenosine + Orthophosphate + 0.199013 prot_Q9D8C9 => 2-Deoxy-D-Ribose 1-Phosphate + Adenine  (cytoplasm)
   Genes: Pnp2
   Rhea 27742, 27743; KEGG R02557; MetaNetX MNXR103344

17. Purine-nucleoside phosphorylase (Deoxyadenosine) (reversible) (PUNP2_REV_EXP_2), EC 2.4.2.1
   2-Deoxy-D-Ribose 1-Phosphate + Adenine + 0.189553 prot_P23492 => 2-Deoxyadenosine + Orthophosphate  (cytoplasm)
   Genes: Pnp
   Rhea 27742, 27743; KEGG R02557; MetaNetX MNXR103344

18. Purine-nucleoside phosphorylase (Deoxyadenosine) (PUNP2_EXP_2), EC 2.4.2.1
   2-Deoxyadenosine + Orthophosphate + 0.189553 prot_P23492 => 2-Deoxy-D-Ribose 1-Phosphate + Adenine  (cytoplasm)
   Genes: Pnp
   Rhea 27742, 27743; KEGG R02557; MetaNetX MNXR103344

19. Purine-nucleoside phosphorylase (Deoxyguanosine) (reversible) (PUNP4_REV_EXP_1), EC 2.4.2.1, 2.4.2.4
   2-Deoxy-D-Ribose 1-Phosphate + Guanine + 0.0595781 prot_Q9D8C9 => Deoxyguanosine + Orthophosphate  (cytoplasm)
   Genes: Pnp2
   Rhea 27738, 27739; KEGG R01969; MetaNetX MNXR103346

20. Purine-nucleoside phosphorylase (Deoxyguanosine) (PUNP4_EXP_1), EC 2.4.2.1, 2.4.2.4
   Deoxyguanosine + Orthophosphate + 0.199013 prot_Q9D8C9 => 2-Deoxy-D-Ribose 1-Phosphate + Guanine  (cytoplasm)
   Genes: Pnp2
   Rhea 27738, 27739; KEGG R01969; MetaNetX MNXR103346

21. Purine-nucleoside phosphorylase (Deoxyguanosine) (reversible) (PUNP4_REV_EXP_2), EC 2.4.2.1, 2.4.2.4
   2-Deoxy-D-Ribose 1-Phosphate + Guanine + 0.0567458 prot_P23492 => Deoxyguanosine + Orthophosphate  (cytoplasm)
   Genes: Pnp
   Rhea 27738, 27739; KEGG R01969; MetaNetX MNXR103346

22. Purine-nucleoside phosphorylase (Deoxyguanosine) (PUNP4_EXP_2), EC 2.4.2.1, 2.4.2.4
   Deoxyguanosine + Orthophosphate + 0.189553 prot_P23492 => 2-Deoxy-D-Ribose 1-Phosphate + Guanine  (cytoplasm)
   Genes: Pnp
   Rhea 27738, 27739; KEGG R01969; MetaNetX MNXR103346

23. Purine-nucleoside phosphorylase (Deoxyinosine) (reversible) (PUNP6_REV_EXP_2), EC 2.4.2.1, 2.4.2.4
   2-Deoxy-D-Ribose 1-Phosphate + Hypoxanthine + 0.0705971 prot_P23492 => Deoxyinosine + Orthophosphate  (cytoplasm)
   Genes: Pnp
   Rhea 27750, 27751; KEGG R02748; MetaNetX MNXR103348

24. Purine-nucleoside phosphorylase (Deoxyinosine) (PUNP6_EXP_2), EC 2.4.2.1, 2.4.2.4
   Deoxyinosine + Orthophosphate + 10.074 prot_P23492 => 2-Deoxy-D-Ribose 1-Phosphate + Hypoxanthine  (cytoplasm)
   Genes: Pnp
   Rhea 27750, 27751; KEGG R02748; MetaNetX MNXR103348

25. Guanine deaminase (GUAD), EC 3.5.4.3
   Guanine + H2O + H+ + 0.0207336 prot_A0A494B982 => Ammonium + Xanthine  (cytoplasm)
   Genes: Gda
   Rhea 14665, 14666; KEGG R01676; MetaNetX MNXR100464

26. Xanthine dehydrogenase (XAND), EC 1.17.1.4
   H2O + NAD+ + 4.05522 prot_Q3TP30 + Xanthine => H+ + NADH + Urate  (cytoplasm)
   Genes: Xdh
   Rhea 16669, 16670; KEGG R02103; MetaNetX MNXR105225

27. HMR 6607 (reversible) (HMR_6607_REV)
   Hydroxyl radical + 0.912804 prot_standard + Urate => Urate Radical + H2O  (cytoplasm)

28. HMR 6607 (HMR_6607)
   Urate Radical + H2O + 0.912804 prot_standard => Hydroxyl radical + Urate  (cytoplasm)

29. Urate:Oxygen Oxidoreductase (HMR_6611)
   H2O + Oxygen + 0.538031 prot_A0A0G2JG44 + Urate => 5-Hydroxyisourate + Hydrogen Peroxide  (cytoplasm)
   Genes: Uox

30. Urate:Oxygen Oxidoreductase (reversible) (HMR_6611_REV)
   5-Hydroxyisourate + Hydrogen Peroxide + 0.538031 prot_A0A0G2JG44 => H2O + Oxygen + Urate  (cytoplasm)
   Genes: Uox

31. Peroxidase (RE2888C_1_EXP_1)
   Hydrogen Peroxide + 1.83273 prot_G3UXW8 + Urate => Alloxan + 2 H+ + Urea  (cytoplasm)
   Genes: Tpo

32. Peroxidase (reversible) (RE2888C_1_REV_EXP_1)
   Alloxan + 2 H+ + 0.00282474 prot_G3UXW8 + Urea => Hydrogen Peroxide + Urate  (cytoplasm)
   Genes: Tpo

33. Peroxidase (RE2888C_1_EXP_2)
   Hydrogen Peroxide + 0.100387 prot_A0A0A6YXQ7 + Urate => Alloxan + 2 H+ + Urea  (cytoplasm)
   Genes: Prdx6

34. Peroxidase (reversible) (RE2888C_1_REV_EXP_2)
   Alloxan + 2 H+ + 0.000379788 prot_A0A0A6YXQ7 + Urea => Hydrogen Peroxide + Urate  (cytoplasm)
   Genes: Prdx6

35. RE3352C
   5-Hydroxyisourate + H2O + 0.912804 prot_standard => Allantoin + CO2  (cytoplasm)

36. RE3352C (reversible) (RE3352C_REV)
   Allantoin + CO2 + 0.912804 prot_standard => 5-Hydroxyisourate + H2O  (cytoplasm)

37. RE2605C
   Urate Radical + L-Ascorbate + 0.912804 prot_standard => Monodehydroascorbate + Urate  (cytoplasm)

38. Xanthine  oxidase (XAO), EC 1.17.3.2
   H2O + Oxygen + 9.82616 prot_Q3TP30 + Xanthine => Hydrogen Peroxide + Urate  (cytoplasm)
   Genes: Xdh
   Rhea 21132, 21133; KEGG R02107; MetaNetX MNXR105228

39. Purine-nucleoside phosphorylase (Guanosine) (reversible) (PUNP3_REV_EXP_1), EC 2.4.2.1, 2.4.2.15
   Guanine + 0.0595781 prot_Q9D8C9 + Alpha-D-Ribose 1-Phosphate => Guanosine + Orthophosphate  (cytoplasm)
   Genes: Pnp2
   Rhea 13233, 13234; KEGG R02147; MetaNetX MNXR103345

40. Purine-nucleoside phosphorylase (Guanosine) (PUNP3_EXP_1), EC 2.4.2.1, 2.4.2.15
   Guanosine + Orthophosphate + 0.159548 prot_Q9D8C9 => Guanine + Alpha-D-Ribose 1-Phosphate  (cytoplasm)
   Genes: Pnp2
   Rhea 13233, 13234; KEGG R02147; MetaNetX MNXR103345

41. Purine-nucleoside phosphorylase (Guanosine) (reversible) (PUNP3_REV_EXP_2), EC 2.4.2.1, 2.4.2.15
   Guanine + 0.0567458 prot_P23492 + Alpha-D-Ribose 1-Phosphate => Guanosine + Orthophosphate  (cytoplasm)
   Genes: Pnp
   Rhea 13233, 13234; KEGG R02147; MetaNetX MNXR103345

42. Purine-nucleoside phosphorylase (Guanosine) (PUNP3_EXP_2), EC 2.4.2.1, 2.4.2.15
   Guanosine + Orthophosphate + 0.151963 prot_P23492 => Guanine + Alpha-D-Ribose 1-Phosphate  (cytoplasm)
   Genes: Pnp
   Rhea 13233, 13234; KEGG R02147; MetaNetX MNXR103345

43. Adenine deaminase (ADD), EC 3.5.4.2
   Adenine + H2O + H+ + 0.912804 prot_standard => Hypoxanthine + Ammonium  (cytoplasm)
   Rhea 23688, 23689; KEGG R01244; MetaNetX MNXR95443

44. 5'-nucleotidase (IMP) (NTD11_EXP_2), EC 3.1.3.5, 3.1.3.99
   H2O + Inosine-5'-Monophosphate + 2.1499 prot_A0A1W2P6J4 => Inosine + Orthophosphate  (cytoplasm)
   Genes: Nt5c1b
   Rhea 27718, 27719; KEGG R01126; MetaNetX MNXR102030

45. 5'-nucleotidase (IMP) (NTD11_EXP_3), EC 3.1.3.5, 3.1.3.99
   H2O + Inosine-5'-Monophosphate + 9.4162 prot_A3KFX0 => Inosine + Orthophosphate  (cytoplasm)
   Genes: Nt5c1a
   Rhea 27718, 27719; KEGG R01126; MetaNetX MNXR102030

46. 5'-nucleotidase (IMP) (NTD11_EXP_4), EC 3.1.3.5, 3.1.3.99
   H2O + Inosine-5'-Monophosphate + 0.0299199 prot_A0A0N4SVS9 => Inosine + Orthophosphate  (cytoplasm)
   Genes: Nt5c3
   Rhea 27718, 27719; KEGG R01126; MetaNetX MNXR102030

47. 5'-nucleotidase (IMP) (NTD11_EXP_5), EC 3.1.3.5, 3.1.3.99
   H2O + Inosine-5'-Monophosphate + 14.7833 prot_Q61503 => Inosine + Orthophosphate  (cytoplasm)
   Genes: Nt5e
   Rhea 27718, 27719; KEGG R01126; MetaNetX MNXR102030

48. 5'-nucleotidase (AMP), lysosome (NTD7l_EXP_1), EC 3.1.3.5
   AMP [lysosome] + H2O [lysosome] + 0.0254192 prot_A0A5F8MPS7 [cytoplasm] => Adenosine [lysosome] + Orthophosphate [lysosome]
   Genes: Acp2
   Rhea 29375, 29376; KEGG R00183; MetaNetX MNXR102037

49. 5'-nucleotidase (AMP), lysosome (NTD7l_EXP_2), EC 3.1.3.5
   AMP [lysosome] + H2O [lysosome] + 10.1197 prot_Q8CE08 [cytoplasm] => Adenosine [lysosome] + Orthophosphate [lysosome]
   Genes: Acp3
   Rhea 29375, 29376; KEGG R00183; MetaNetX MNXR102037

50. 5'-nucleotidase (AMP), lysosome (NTD7l_EXP_3), EC 3.1.3.5
   AMP [lysosome] + H2O [lysosome] + 0.0244081 prot_Q8BP40 [cytoplasm] => Adenosine [lysosome] + Orthophosphate [lysosome]
   Genes: Acp6
   Rhea 29375, 29376; KEGG R00183; MetaNetX MNXR102037

51. 5'-nucleotidase (AMP), lysosome (NTD7l_EXP_4), EC 3.1.3.5
   AMP [lysosome] + H2O [lysosome] + 0.0188638 prot_Q05117 [cytoplasm] => Adenosine [lysosome] + Orthophosphate [lysosome]
   Genes: Acp5
   Rhea 29375, 29376; KEGG R00183; MetaNetX MNXR102037

52. 5'-nucleotidase (GMP), lysosome (NTD9l_EXP_1), EC 3.1.3.5
   Guanosine-5'-Monophosphate [lysosome] + H2O [lysosome] + 0.0254192 prot_A0A5F8MPS7 [cytoplasm] => Guanosine [lysosome] + Orthophosphate [lysosome]
   Genes: Acp2
   Rhea 27714, 27715; KEGG R01227; MetaNetX MNXR100381

53. 5'-nucleotidase (GMP), lysosome (NTD9l_EXP_2), EC 3.1.3.5
   Guanosine-5'-Monophosphate [lysosome] + H2O [lysosome] + 10.1197 prot_Q8CE08 [cytoplasm] => Guanosine [lysosome] + Orthophosphate [lysosome]
   Genes: Acp3
   Rhea 27714, 27715; KEGG R01227; MetaNetX MNXR100381

54. 5'-nucleotidase (GMP), lysosome (NTD9l_EXP_3), EC 3.1.3.5
   Guanosine-5'-Monophosphate [lysosome] + H2O [lysosome] + 0.0244081 prot_Q8BP40 [cytoplasm] => Guanosine [lysosome] + Orthophosphate [lysosome]
   Genes: Acp6
   Rhea 27714, 27715; KEGG R01227; MetaNetX MNXR100381

55. 5'-nucleotidase (GMP), lysosome (NTD9l_EXP_4), EC 3.1.3.5
   Guanosine-5'-Monophosphate [lysosome] + H2O [lysosome] + 0.0188638 prot_Q05117 [cytoplasm] => Guanosine [lysosome] + Orthophosphate [lysosome]
   Genes: Acp5
   Rhea 27714, 27715; KEGG R01227; MetaNetX MNXR100381

56. Nucleoside triphosphate pyrophosphorylase (gtp) (NTPP2), EC 3.6.1.-, 3.6.1.8, 3.6.1.9
   GTP + H2O + 0.0135468 prot_Q60I30 => Guanosine-5'-Monophosphate + H+ + Diphosphate  (cytoplasm)
   Genes: Itpa
   Rhea 29391, 29392; KEGG R00426; MetaNetX MNXR102052

57. Xanthine oxidase (XAO2x), EC 1.17.3.2
   H2O [peroxisome] + Hypoxanthine [peroxisome] + Oxygen [peroxisome] + 3.07571 prot_Q3TP30 [cytoplasm] => Hydrogen Peroxide [peroxisome] + Xanthine [peroxisome]
   Genes: Xdh
   KEGG R01769; MetaNetX MNXR105229

58. Xanthine dehydrogenase, peroxisomal (XANDp), EC 1.17.1.4
   H2O [peroxisome] + NAD+ [peroxisome] + 4.05522 prot_Q3TP30 [cytoplasm] + Xanthine [peroxisome] => H+ [peroxisome] + NADH [peroxisome] + Urate [peroxisome]
   Genes: Xdh
   Rhea 16669, 16670; KEGG R02103; MetaNetX MNXR105225

59. Xanthine  oxidase,peroxisomal (XAOx), EC 1.17.3.2
   H2O [peroxisome] + Oxygen [peroxisome] + 9.82616 prot_Q3TP30 [cytoplasm] + Xanthine [peroxisome] => Hydrogen Peroxide [peroxisome] + Urate [peroxisome]
   Genes: Xdh
   Rhea 21132, 21133; KEGG R02107; MetaNetX MNXR105228

60. Pyrophosphate phosphohydrolase EC:3.6.1.1 (r0009_EXP_1)
   H2O [peroxisome] + Diphosphate [peroxisome] + 0.000206677 prot_A0A1B0GR58 [cytoplasm] => H+ [peroxisome] + 2 Orthophosphate [peroxisome]
   Genes: Lhpp
   Rhea 24576, 24577; KEGG R00004; MetaNetX MNXR100808

61. Pyrophosphate phosphohydrolase EC:3.6.1.1 (r0009_EXP_2)
   H2O [peroxisome] + Diphosphate [peroxisome] + 0.00168323 prot_Q91VM9 [cytoplasm] => H+ [peroxisome] + 2 Orthophosphate [peroxisome]
   Genes: Ppa2
   Rhea 24576, 24577; KEGG R00004; MetaNetX MNXR100808

62. Pyrophosphate phosphohydrolase EC:3.6.1.1 (r0009_EXP_3)
   H2O [peroxisome] + Diphosphate [peroxisome] + 0.00144263 prot_Q9D819 [cytoplasm] => H+ [peroxisome] + 2 Orthophosphate [peroxisome]
   Genes: Ppa1
   Rhea 24576, 24577; KEGG R00004; MetaNetX MNXR100808

63. Adenosine 5-monophosphate phosphohydrolase Purine metabolism EC:3.1.3.5 (r0047_EXP_1)
   AMP [mitochondrion] + H2O [mitochondrion] + 0.22183 prot_A0A494BAN2 [cytoplasm] => Adenosine [mitochondrion] + Orthophosphate [mitochondrion]
   Genes: Nt5c2
   Rhea 29375, 29376; KEGG R00183; MetaNetX MNXR102037

64. Adenosine 5-monophosphate phosphohydrolase Purine metabolism EC:3.1.3.5 (r0047_EXP_2)
   AMP [mitochondrion] + H2O [mitochondrion] + 9.4162 prot_A3KFX0 [cytoplasm] => Adenosine [mitochondrion] + Orthophosphate [mitochondrion]
   Genes: Nt5c1a
   Rhea 29375, 29376; KEGG R00183; MetaNetX MNXR102037

65. Adenosine 5-monophosphate phosphohydrolase Purine metabolism EC:3.1.3.5 (r0047_EXP_3)
   AMP [mitochondrion] + H2O [mitochondrion] + 0.0233108 prot_A0A0N4SVS9 [cytoplasm] => Adenosine [mitochondrion] + Orthophosphate [mitochondrion]
   Genes: Nt5c3
   Rhea 29375, 29376; KEGG R00183; MetaNetX MNXR102037

66. Adenosine 5-monophosphate phosphohydrolase Purine metabolism EC:3.1.3.5 (r0047_EXP_4)
   AMP [mitochondrion] + H2O [mitochondrion] + 3.5619 prot_Q9JM14 [cytoplasm] => Adenosine [mitochondrion] + Orthophosphate [mitochondrion]
   Genes: Nt5c
   Rhea 29375, 29376; KEGG R00183; MetaNetX MNXR102037

67. Adenosine 5-monophosphate phosphohydrolase Purine metabolism EC:3.1.3.5 (r0047_EXP_5)
   AMP [mitochondrion] + H2O [mitochondrion] + 14.7833 prot_Q61503 [cytoplasm] => Adenosine [mitochondrion] + Orthophosphate [mitochondrion]
   Genes: Nt5e
   Rhea 29375, 29376; KEGG R00183; MetaNetX MNXR102037

68. Adenosine 5-monophosphate phosphohydrolase Purine metabolism EC:3.1.3.5 (r0047_EXP_6)
   AMP [mitochondrion] + H2O [mitochondrion] + 2.17329 prot_A0A1W2P6J4 [cytoplasm] => Adenosine [mitochondrion] + Orthophosphate [mitochondrion]
   Genes: Nt5c1b
   Rhea 29375, 29376; KEGG R00183; MetaNetX MNXR102037

69. Adenosine 5-monophosphate phosphohydrolase Purine metabolism EC:3.1.3.5 (r0047_EXP_7)
   AMP [mitochondrion] + H2O [mitochondrion] + 3.2576 prot_Q8VCE6 [cytoplasm] => Adenosine [mitochondrion] + Orthophosphate [mitochondrion]
   Genes: Nt5m
   Rhea 29375, 29376; KEGG R00183; MetaNetX MNXR102037

70. AMP:pyrophosphate phosphoribosyltransferase Purine metabolism EC:2.4.2.7 (r0051), EC 2.4.2.8
   AMP [extracellular] + Diphosphate [extracellular] + 39.8645 prot_A0A1D5RM31 [cytoplasm] + 166.287 prot_Q99KF5 [cytoplasm] => Adenine [extracellular] + 5-Phospho-Alpha-D-Ribose 1-Diphosphate [extracellular]
   Genes: Hprt1 and Aprt
   Rhea 16609, 16610; KEGG R00190; MetaNetX MNXR95482

71. AMP:pyrophosphate phosphoribosyltransferase Purine metabolism EC:2.4.2.7 (reversible) (r0051_REV), EC 2.4.2.8
   Adenine [extracellular] + 0.653778 prot_A0A1D5RM31 [cytoplasm] + 2.72711 prot_Q99KF5 [cytoplasm] + 5-Phospho-Alpha-D-Ribose 1-Diphosphate [extracellular] => AMP [extracellular] + Diphosphate [extracellular]
   Genes: Hprt1 and Aprt
   Rhea 16609, 16610; KEGG R00190; MetaNetX MNXR95482

72. Mitochondrial Carrier (MC) TCDB:2.A.29.20.1 (r0812)
   AMP [peroxisome] + ATP [cytoplasm] + 4.34468 prot_O70579 [cytoplasm] => AMP [cytoplasm] + ATP [peroxisome]
   Genes: Slc25a17
   MetaNetX MNXR96124

73. Mitochondrial Carrier (MC) TCDB:2.A.29.20.1 (reversible) (r0812_REV)
   AMP [cytoplasm] + ATP [peroxisome] + 4.34468 prot_O70579 [cytoplasm] => AMP [peroxisome] + ATP [cytoplasm]
   Genes: Slc25a17
   MetaNetX MNXR96124

74. Facilitated diffusion (r0853)
   ATP [cytoplasm] + Orthophosphate [mitochondrion] => ATP [mitochondrion] + Orthophosphate [cytoplasm]
   MetaNetX MNXR105401

75. Postulated Transport Reaction (r0859)
   ADP [lysosome] + ATP [cytoplasm] => ADP [cytoplasm] + ATP [lysosome]

76. Utilized transport (r0860), EC 2.7.4.6
   ADP [cytoplasm] + ATP [peroxisome] => ADP [peroxisome] + ATP [cytoplasm]
   Rhea 34999, 35000; KEGG R00124; MetaNetX MNXR96123

77. Utilized transport (reversible) (r0860_REV), EC 2.7.4.6
   ADP [peroxisome] + ATP [cytoplasm] => ADP [cytoplasm] + ATP [peroxisome]
   Rhea 34999, 35000; KEGG R00124; MetaNetX MNXR96123

78. ITP Diphosphohydrolase (r0181_EXP_1)
   H2O [extracellular] + Iinosine-5'-Triphosphate [extracellular] + 0.00221415 prot_D6RFA9 [cytoplasm] => H+ [extracellular] + Inosine-5'-Diphosphate [extracellular] + Orthophosphate [extracellular]
   Genes: Entpd1

79. ITP Diphosphohydrolase (reversible) (r0181_REV_EXP_1)
   H+ [extracellular] + Inosine-5'-Diphosphate [extracellular] + Orthophosphate [extracellular] + 0.00221415 prot_D6RFA9 [cytoplasm] => H2O [extracellular] + Iinosine-5'-Triphosphate [extracellular]
   Genes: Entpd1

80. ITP Diphosphohydrolase (r0181_EXP_2)
   H2O [extracellular] + Iinosine-5'-Triphosphate [extracellular] + 0.0190517 prot_Q8BFW6 [cytoplasm] => H+ [extracellular] + Inosine-5'-Diphosphate [extracellular] + Orthophosphate [extracellular]
   Genes: Entpd3

81. ITP Diphosphohydrolase (reversible) (r0181_REV_EXP_2)
   H+ [extracellular] + Inosine-5'-Diphosphate [extracellular] + Orthophosphate [extracellular] + 0.0190517 prot_Q8BFW6 [cytoplasm] => H2O [extracellular] + Iinosine-5'-Triphosphate [extracellular]
   Genes: Entpd3

82. ITP Diphosphohydrolase (r0181_EXP_3)
   H2O [extracellular] + Iinosine-5'-Triphosphate [extracellular] + 0.00356428 prot_A0A0A6YY80 [cytoplasm] => H+ [extracellular] + Inosine-5'-Diphosphate [extracellular] + Orthophosphate [extracellular]
   Genes: Entpd8

83. ITP Diphosphohydrolase (reversible) (r0181_REV_EXP_3)
   H+ [extracellular] + Inosine-5'-Diphosphate [extracellular] + Orthophosphate [extracellular] + 2.76002 prot_A0A0A6YY80 [cytoplasm] => H2O [extracellular] + Iinosine-5'-Triphosphate [extracellular]
   Genes: Entpd8

Genes: Ada, Gda, Uox, Entpd1, Entpd3, Entpd8, Nt5c2, Nt5c1b, Nt5c1a, Nt5c3, Nt5e, Acp2, Acp3, Acp6, Acp5, Itpa, Pnp2, Pnp, Tpo, Prdx6, Xdh, Lhpp, Ppa2, Ppa1, Nt5c, Nt5m, Hprt1, Aprt, Slc25a17